Pyrimidine metabolism in Gardnerella vaginalis
Subsystem of 2702.488 (emmamglass/bacterialvaginosis_interactions), a genome-scale metabolic model of Gardnerella vaginalis. It holds 29 reactions and 32 genes.
The model file names no subsystems; reactions are grouped by the subsystem or pathway that their identifiers have in BiGG, VMH, KEGG or MetaCyc, so a group may be only a fragment of its pathway.
The model names genes by KEGG entries, such as psyt:DSAG12_03462. These are probably homologs, not this organism's own genes.

1. deoxyuridine:orthophosphate 2-deoxy-D-ribosyltransferase, EC 2.4.2.1, 2.4.2.23, 2.4.2.3
   Deoxyuridine + Phosphate ⇌ deoxyribose-1-phosphate + Uracil  (cytosol)
   Genes: psyt:DSAG12_03462

2. UMP diphosphorylase, EC 2.4.2.9
   Uracil + PRPP → UMP + PPi + H+  (cytosol)
   Genes: gvg:HMPREF0421_20089

3. Ump Kinase, EC 2.7.4.14, 2.7.4.22, 2.7.4.4
   ATP + H+ + UMP ⇌ ADP + UDP  (cytosol)
   Genes: gvg:HMPREF0421_20809 or ske:Sked_19860

4. dUTP:uridine 5'-phosphotransferase, EC 2.7.1.48
   Uridine + dUTP ⇌ H+ + UMP + dUDP  (cytosol)

5. dTTP:uridine 5'-phosphotransferase, EC 2.7.1.48
   Uridine + TTP ⇌ H+ + UMP + dTDP  (cytosol)

6. Thymidylate Kinase, EC 2.7.4.12, 2.7.4.13, 2.7.4.9
   dTMP + ATP + H+ ⇌ dTDP + ADP  (cytosol)
   Genes: gvg:HMPREF0421_20269

7. 2'-Deoxyuridine 5'-diphosphate:oxidized-thioredoxin, EC 1.17.4.1
   UDP + trdrd ⇌ dUDP + H2O + trdox  (cytosol)
   Genes: gvg:HMPREF0421_21332 or mev:Metev_0772 or gvg:HMPREF0421_21333

8. ATP:dUMP phosphotransferase, EC 2.7.4.4, 2.7.4.9
   ATP + H+ + dUMP ⇌ ADP + dUDP  (cytosol)
   Genes: gvg:HMPREF0421_20269

9. Thioredoxin Reductase (Nadph), EC 1.6.4.5, 1.8.1.9
   NADPH + H+ + trdox ⇌ NADP + trdrd  (cytosol)
   Genes: tsm:ASU32_13775 or tac:Ta0984 or cmr:Cycma_1744 or gvg:HMPREF0421_20118

10. 2'-Deoxycytidine diphosphate:oxidized-thioredoxin 2'-oxidoreductase, EC 1.17.4.1
   CDP + trdrd ⇌ dCDP + H2O + trdox  (cytosol)
   Genes: gvg:HMPREF0421_21332 or mev:Metev_0772 or gvg:HMPREF0421_21333

11. Cytidylate Kinase, EC 2.7.4.14, 2.7.4.25
   dCMP + ATP + H+ ⇌ ADP + dCDP  (cytosol)
   Genes: ske:Sked_19860

12. Uridine:Phosphate Alpha-D-Ribosyltransferase, EC 2.4.2.2, 2.4.2.3
   Uridine + Phosphate ⇌ Uracil + Ribose 1-phosphate  (cytosol)
   Genes: psyt:DSAG12_03462

13. ODCase, EC 4.1.1.23
   Orotidylic acid + H+ → CO2 + UMP  (cytosol)
   Genes: gvg:HMPREF0421_20750 or gvh:HMPREF9231_0805

14. CARBPSYN-RXN, EC 6.3.5.5
   H2O + 2 ATP + L-Glutamine + H2CO3 → Carbamoylphosphate + 2 ADP + Phosphate + L-Glutamate + 2 H+  (cytosol)
   Genes: gvg:HMPREF0421_20758 or gvg:HMPREF0421_20757 or haxi:HAALTHF_04080n

15. ASPCARBTRANS-RXN, EC 2.1.3.2
   L-Aspartate + Carbamoylphosphate → N-Carbamoyl-L-aspartate + Phosphate + H+  (cytosol)
   Genes: gvg:HMPREF0421_20748

16. Dihydroorotase, EC 3.5.2.3
   H+ + N-Carbamoyl-L-aspartate ⇌ S-Dihydroorotate + H2O  (cytosol)
   Genes: gvg:HMPREF0421_20749

17. (S)-Dihydroorotate:Nad+ Oxidoreductase, EC 1.3.1.14, 1.3.3.2
   NAD + S-Dihydroorotate ⇌ NADH + H+ + Orotate  (cytosol)
   Genes: gvg:HMPREF0421_20752

18. OPRT, EC 2.4.2.10
   PPi + H+ + Orotidylic acid ⇌ Orotate + PRPP  (cytosol)
   Genes: bla:BLA_0674 or gvh:HMPREF9231_0811

19. (S)-dihydroorotate:quinone oxidoreductase, EC 1.3.5.2
   Chinone + S-Dihydroorotate ⇌ Quinol + Orotate  (cytosol)
   Genes: gvh:HMPREF9231_1161

20. ATP:pseudouridine 5'-phosphotransferase, EC 2.7.1.83
   Pseudouridine + ATP ⇌ Pseudouridine 5'-phosphate + ADP + H+  (cytosol)
   Genes: gvg:HMPREF0421_21148

21. Cytidine-5'-Monophosphate Phosphoribohydrolase, EC 3.2.2.10
   CMP + H2O ⇌ Cytosine + alpha-D-Ribose 5-phosphate  (cytosol)
   Genes: prag:EKN56_03970

22. Cytidylate Kinase, EC 2.7.4.14, 2.7.4.25
   ATP + CMP + H+ ⇌ ADP + CDP  (cytosol)
   Genes: ske:Sked_19860

23. P1,P4-Bis(5'-Uridyl)-Tetraphosphate Uridylohydrolase, EC 3.6.1.17
   UppppU + H2O → UTP + H+ + UMP  (cytosol)
   Genes: pas:Pars_2202

24. CTP synthase, EC 6.3.4.2
   H2O + ATP + L-Glutamine + UTP → ADP + Phosphate + L-Glutamate + CTP + 2 H+  (cytosol)
   Genes: gvh:HMPREF9231_0452

25. CTP aminohydrolase, EC 3.5.4.13
   H2O + CTP + H+ ⇌ NH3 + UTP  (cytosol)
   Genes: gvg:HMPREF0421_20194

26. Utp:Ammonia Ligase (Adp-Forming), EC 6.3.4.2
   ATP + NH3 + UTP → ADP + Phosphate + CTP + 2 H+  (cytosol)
   Genes: gvh:HMPREF9231_0452

27. Dctp Deaminase, EC 3.5.4.13
   dCTP + H2O + H+ ⇌ NH3 + dUTP  (cytosol)
   Genes: gvg:HMPREF0421_20194

28. Dutp Pyrophosphatase, EC 3.6.1.19, 3.6.1.23
   dUTP + H2O → dUMP + PPi + 2 H+  (cytosol)
   Genes: cst:CLOST_0588 or gvg:HMPREF0421_20624 or gvh:HMPREF9231_1158

29. 5,10-Methylenetetrahydrofolate:dUMP C-methyltransferase, EC 2.1.1.45
   5-10-Methylenetetrahydrofolate + dUMP → dTMP + Dihydrofolate  (cytosol)
   Genes: gvg:HMPREF0421_20547

Genes: gvg:HMPREF0421_20089, psyt:DSAG12_03462, tsm:ASU32_13775, tac:Ta0984, cmr:Cycma_1744, gvg:HMPREF0421_20118, gvg:HMPREF0421_20750, gvh:HMPREF9231_0805, gvg:HMPREF0421_20758, gvg:HMPREF0421_20757, haxi:HAALTHF_04080n, cst:CLOST_0588, gvg:HMPREF0421_20624, gvh:HMPREF9231_1158, gvg:HMPREF0421_20748, gvg:HMPREF0421_21148, bla:BLA_0674, gvh:HMPREF9231_0811, gvg:HMPREF0421_21332, mev:Metev_0772, gvg:HMPREF0421_21333, gvg:HMPREF0421_20749, gvg:HMPREF0421_20809, ske:Sked_19860, gvh:HMPREF9231_0452, gvg:HMPREF0421_20752, prag:EKN56_03970, pas:Pars_2202, gvg:HMPREF0421_20269, gvg:HMPREF0421_20194, gvg:HMPREF0421_20547, gvh:HMPREF9231_1161